Ubiquinone and other terpenoid-quinone biosynthesis in an organism or community that the file does not name
Subsystem of allOutput (diCenzo-GC/S_meliloti_pSymA_swapping), a genome-scale metabolic model of an organism or community that the file does not name. It holds 14 reactions and 13 genes.
The model file names no subsystems; reactions are grouped by the subsystem or pathway that their identifiers have in BiGG, VMH, KEGG or MetaCyc, so a group may be only a fragment of its pathway.

1. L-Tyrosine:2-oxoglutarate aminotransferase, EC 2.6.1.1, 2.6.1.5, 2.6.1.57
   2-Oxoglutarate + L-Tyrosine <=> L-Glutamate + p-hydroxyphenylpyruvate  (cytosol)
   Genes: smc00385 or (smc00385)

2. 4-Hydroxyphenylpyruvate:oxygen oxidoreductase, EC 1.13.11.27
   O2 + p-hydroxyphenylpyruvate => CO2 + Homogentisate  (cytosol)
   Genes: (smc03211 or smb20581) or (smc03211)

3. chorismate pyruvate-lyase (4-hydroxybenzoate-forming), EC 4.1.3.40
   Chorismate => Pyruvate + 4-Hydroxybenzoate  (cytosol)
   Genes: unknown gene

4. Hydroxybenzoate octaprenyltransferase, EC 2.5.1.-, 2.5.1.39
   4-Hydroxybenzoate + Farnesylfarnesylgeraniol => PPi + 3-Octaprenyl-4-hydroxybenzoate  (cytosol)
   Genes: smc00988 or (smc00988)

5. Octaprenyl-hydroxybenzoate decarboxylase, EC 4.1.1.-
   H+ + 3-Octaprenyl-4-hydroxybenzoate => CO2 + 2-Octaprenylphenol  (cytosol)
   Genes: (Annotated_BL225C.CDS.11109 or smb20135 or Annotated_BL225C.CDS.11710) or (smb20136 or Annotated_BL225C.CDS.11110 or Annotated_BL225C.CDS.11711)

6. rxn03394, EC 1.14.13.-
   NADPH + H+ + O2 + 2-Octaprenylphenol => NADP + H2O + 2-Octaprenyl-6-hydroxyphenol  (cytosol)
   Genes: smc01156 or (smc01156)

7. 2-octaprenyl-6-hydroxyphenol methylase, EC 2.1.1.222
   S-Adenosyl-L-methionine + 2-Octaprenyl-6-hydroxyphenol => H+ + S-Adenosyl-homocysteine + 2-Octaprenyl-6-methoxyphenol  (cytosol)
   Genes: smc02440 or (smc02440)

8. Chorismate hydroxymutase, EC 5.4.4.2, 5.4.99.6
   Chorismate => Isochorismate  (cytosol)
   Genes: unknown gene

9. O-succinylbenzoate-CoA synthase, EC 4.2.1.113
   SHCHC => H2O + Succinylbenzoate  (cytosol)
   Genes: unknown gene

10. O-Succinylbenzoate:CoA ligase (AMP-forming), EC 6.2.1.26
   CoA + H+ + ATP + Succinylbenzoate => PPi + AMP + Succinylbenzoyl-CoA  (cytosol)
   Genes: unknown gene

11. rxn03397_c0, EC 2.1.1.201
   S-Adenosyl-L-methionine + 2-Octaprenyl-6-methoxy-1,4-benzoquinone => H+ + S-Adenosyl-homocysteine + 2-Octaprenyl-3-methyl-6-methoxy-1,4-benzoquinone  (cytosol)
   Genes: smc01155 or (smc01155)

12. 2-Octaprenyl-3-methyl-6-methoxy-1,4-benzoquinone ,NADPH2:oxygen, EC 1.14.13.-
   NADPH + O2 + 2-Octaprenyl-3-methyl-6-methoxy-1,4-benzoquinone => NADP + H2O + 2-Octaprenyl-3-methyl-5-hydroxy-6-methoxy-1,4-benzoquinone  (cytosol)
   Genes: unknown gene

13. 3-demethylubiquinone-9 3-o-methyltransferase, EC 2.1.1.64
   S-Adenosyl-L-methionine + 2-Octaprenyl-3-methyl-5-hydroxy-6-methoxy-1,4-benzoquinone => Ubiquinone-8 + S-Adenosyl-homocysteine  (cytosol)
   Genes: smc02440 or (smc02440)

14. rxn04674, EC 2.1.1.163
   S-Adenosyl-L-methionine + Demethylphylloquinone => H+ + S-Adenosyl-homocysteine + Vitamin K1  (cytosol)
   Genes: smc01155 or (smc01155)